One subsystem of Roseibacterium-elongatum (paromita98/RECONSTRUCTION-OF-GENOME-SCALE-METABOLIC-MODEL), a genome-scale metabolic model of Roseicyclus elongatus: 3 reactions and 1 gene.

1. rxn04674, EC 2.1.1.163
   S-Adenosyl-L-methionine + Demethylphylloquinone => H+ + S-Adenosyl-homocysteine + Vitamin K1  (cytosol)
   Genes: NZ_CP004372_1_1295038_1295823

2. S-adenosylmethione:2-demthylmenaquinole methyltransferase (menaquinone 8), EC 2.1.1.163
   S-Adenosyl-L-methionine + 2-Demethylmenaquinol 8 => H+ + S-Adenosyl-homocysteine + Menaquinol 8  (cytosol)
   Genes: NZ_CP004372_1_1295038_1295823

3. RXN-9220, EC 2.1.1.163
   S-Adenosyl-L-methionine + 2-[(2E,6E,10E,14E,18E)-3,7,11,15,19,23-hexamethyltetracosa-2,6,10,14,18,22-hexaen-1-yl]naphthalene-1,4-diol => H+ + S-Adenosyl-homocysteine + Menaquinol6  (cytosol)
   Genes: NZ_CP004372_1_1295038_1295823

Subsystem: menaquinol-12 biosynthesis